SRR9274819.asm1 (Gibbons-Lab/2021_microbiome_course_data): Cell Wall/Membrane/Envelope Metabolism
Organism: an organism or community that the file does not name
3 reactions and 2 genes.
The model file names no subsystems; reactions are grouped by the subsystem or pathway that their identifiers have in BiGG, VMH, KEGG or MetaCyc, so a group may be only a fragment of its pathway.

1. UDP-N-acetylglucosamine diphosphorylase (UAGDP_1)
   N-Acetyl-D-glucosamine 1-phosphate + UTP + H+ → Diphosphate + UDP-N-acetyl-D-glucosamine  (cytosol)
   Genes: k141_36_188

2. UDP-N-acetylglucosamine 1-carboxyvinyltransferase (UAGCVT_1)
   Phosphoenolpyruvate + UDP-N-acetyl-D-glucosamine → Phosphate + UDP-N-acetyl-3-O-(1-carboxyvinyl)-D-glucosamine  (cytosol)
   Genes: k141_8_21

3. UDP-N-acetylglucosamine-N-acetylmuramyl-(pentapeptide)pyrophosphoryl-undecaprenol N-acetylglucosamine transferase (UAGPT2_1)
   Undecaprenyl-diphospho-N-acetylmuramoyl-L-alanyl-gamma-D-glutamyl-L-lysyl-D-alanyl-D-alanine + UDP-N-acetyl-D-glucosamine ⇌ Undecaprenyl-diphospho-N-acetylmuramoyl-(N-acetylglucosamine)-L-alanyl-gamma-D-glutamyl-L-lysyl-D-alanyl-D-alanine + UDP + H+  (cytosol)